Path2Models BMID000000140650: Butanoate metabolism
Organism: Chloroflexus aurantiacus (strain ATCC 29364 / DSM 637 / Y-400-fl)
25 reactions and 44 genes.
The model assigns no subsystems; reactions are grouped by the KEGG pathway of their KEGG reaction, so a group may be only a fragment of its pathway. Arrows are two-way because the pipeline did not curate directions.

reaction | equation | compartment | EC | gene rule | PMID
Succinate-semialdehyde:NADP+ oxidoreductase | 2 H(+) + succinate(2-) + NADPH ⇌ 4-oxobutanoate + H2O + NADP(+) | intracellular | 1.2.1.16, 1.2.1.79 | Chy400_1499 or MetaCyc_GHIY_1518_MONOMER | -
(R)-3-Hydroxybutanoyl-CoA:NADP+ oxidoreductase | H(+) + acetoacetyl-CoA(4-) + NADPH ⇌ (R)-3-hydroxybutanoyl-CoA(4-) + NADP(+) | intracellular | 1.1.1.36 | Chy400_1585 | -
R04254 | CoA + poly(3-hydroxybutyrate) ⇌ (R)-3-hydroxybutanoyl-CoA(4-) | intracellular | 2.3.1.- | Chy400_3521 | -
(3R)-3-Hydroxybutanoyl-CoA hydro-lyase | H2O + crotonoyl-CoA(4-) ⇌ (R)-3-hydroxybutanoyl-CoA(4-) | intracellular | 1.1.1.36, 4.2.1.55 | - | -
(S)-3-Hydroxybutanoyl-CoA:NADP+ oxidoreductase | H(+) + acetoacetyl-CoA(4-) + NADPH ⇌ (S)-3-hydroxybutanoyl-CoA(4-) + NADP(+) | intracellular | 1.1.1.157, 1.1.1.35 | Chy400_3477 | -
(S)-3-Hydroxybutanoyl-CoA:NAD+ oxidoreductase | H(+) + NADH(2-) + acetoacetyl-CoA(4-) ⇌ (S)-3-hydroxybutanoyl-CoA(4-) + NAD(+) | intracellular | 1.1.1.157, 1.1.1.211, 1.1.1.35 | Chy400_3477 | -
(S)-3-Hydroxybutanoyl-CoA hydro-lyase | H2O + crotonoyl-CoA(4-) ⇌ (S)-3-hydroxybutanoyl-CoA(4-) | intracellular | 4.2.1.-, 4.2.1.116, 4.2.1.17, 4.2.1.55 | Chy400_0108 or MetaCyc_GHIY_109_MONOMER or MetaCyc_GHIY_1487_MONOMER or MetaCyc_GHIY_1720_MONOMER or MetaCyc_GHIY_3972_MONOMER | -
(R)-3-Hydroxybutanoate:NAD+ oxidoreductase | (R)-3-hydroxybutanoate + NAD(+) ⇌ H(+) + NADH(2-) + acetoacetate | intracellular | 1.1.1.30 | Chy400_3201 or MetaCyc_GHIY_3248_MONOMER | -
(S)-3-hydroxy-3-methylglutaryl-CoA acetoacetate-lyase (acetyl-CoA-forming) | acetoacetate + acetyl-CoA(4-) ⇌ (3S)-3-hydroxy-3-methylglutaryl-CoA(5-) | intracellular | 4.1.3.4 | Chy400_0397 or Chy400_2438 | -
acetyl-CoA:acetoacetyl-CoA C-acetyltransferase (thioester-hydrolysing, carboxymethyl-forming) | H(+) + CoA + (3S)-3-hydroxy-3-methylglutaryl-CoA(5-) ⇌ acetoacetyl-CoA(4-) + H2O + acetyl-CoA(4-) | intracellular | 2.3.3.10, 4.1.3.5 | Chy400_0250 | -
Acetyl-CoA:acetyl-CoA C-acetyltransferase | CoA + acetoacetyl-CoA(4-) ⇌ 2 acetyl-CoA(4-) | intracellular | 2.3.1.16, 2.3.1.9 | Chy400_0249 or Chy400_1584 or Chy400_1673 | -
pyruvate:ferredoxin 2-oxidoreductase (CoA-acetylating) | H(+) + CO(2) + reduced ferredoxin + acetyl-CoA(4-) ⇌ CoA + oxidized ferredoxin + pyruvate | intracellular | 1.2.7.-, 1.2.7.1 | Chy400_2243 or Chy400_0182 or Chy400_1455 or Chy400_1456 or Chy400_1457 or Chy400_2127 or Chy400_2128 or Chy400_2129 or Chy400_3037 or Chy400_3076 or Chy400_3369 or Chy400_3958 or Chy400_3959 or MetaCyc_GHIY_1053_MONOMER | -
pyruvate:pyruvate acetaldehydetransferase (decarboxylating) | H(+) + 2 pyruvate ⇌ CO(2) + 2-acetyllactate | intracellular | 2.2.1.6, 4.1.3.18 | Chy400_0175 or MetaCyc_GHIY_176_MONOMER | -
Glutaconyl-1-CoA carboxy-lyase | H(+) + trans-glutaconyl-CoA ⇌ CO(2) + crotonoyl-CoA(4-) | intracellular | 1.3.8.6, 4.1.1.70 | MetaCyc_GHIY_3347_MONOMER or MetaCyc_GHIY_3742_MONOMER | -
4-aminobutyrate transaminase (pyruvate dependent) | 4-oxobutanoate + L-alanine zwitterion ⇌ 4-aminobutanoate + pyruvate | intracellular | 2.6.1.-, 2.6.1.96 | Chy400_1861 or Chy400_3624 | -
4-aminobutanoate:2-oxoglutarate aminotransferase | 4-oxobutanoate + L-glutamate ⇌ 4-aminobutanoate + 2-oxoglutarate | intracellular | 2.6.1.19 | Chy400_1861 or Chy400_3624 or MetaCyc_GHIY_3673_MONOMER | -
Acetyl-CoA:formate C-acetyltransferase | CoA + pyruvate ⇌ acetyl-CoA(4-) + formate | intracellular | 1.97.1.4, 2.3.1.54 | Chy400_0182 or Chy400_1455 or Chy400_1456 or Chy400_1457 or Chy400_2127 or Chy400_2128 or Chy400_2129 or Chy400_3037 or Chy400_3076 or Chy400_3369 or Chy400_3958 or Chy400_3959 | -
Butanoyl-CoA:acetate CoA-transferase | acetyl-CoA(4-) + butyrate ⇌ butanoyl-CoA + acetate | intracellular | 2.8.3.8 | - | -
butanal:NAD+ oxidoreductase (CoA-acylating) | H(+) + NADH(2-) + butanoyl-CoA ⇌ butanal + CoA + NAD(+) | intracellular | 1.2.1.10, 1.2.1.57 | Chy400_1472 | -
R03545 | H(+) + butanal + NADPH ⇌ butan-1-ol + NADP(+) | intracellular | 1.1.1.- | - | -
R03544 | H(+) + NADH(2-) + butanal ⇌ butan-1-ol + NAD(+) | intracellular | 1.1.1.- | - | -
Succinate-semialdehyde:NAD+ oxidoreductase | 2 H(+) + NADH(2-) + succinate(2-) ⇌ 4-oxobutanoate + H2O + NAD(+) | intracellular | 1.2.1.16, 1.2.1.24 | Chy400_1499 | -
Acetoacetate:CoA ligase (AMP-forming) | diphosphate(3-) + acetoacetyl-CoA(4-) + AMP ⇌ CoA + acetoacetate + ATP | intracellular | 6.2.1.16 | Chy400_3658 | -
Succinate:ubiquinone oxidoreductase | succinate(2-) + Ubiquinone ⇌ Ubiquinol + fumarate(2-) | intracellular | 1.3.5.1 | Chy400_2031 or Chy400_2032 or Chy400_2033 | -
Maleate cis-trans-isomerase | fumarate(2-) ⇌ maleate(2-) | intracellular | 5.2.1.1 | - | -